# Cardiolipin Biosynthesis CL(18:2(9Z,12Z)/18:4(6Z,9Z,12Z,15Z)/18:4(6Z,9Z,12Z,15Z)/22:6(4Z,7Z,10Z,13Z,16Z,19Z)) (SMP0217865)

Organism: Homo sapiens
Category: Metabolite Pathway / Metabolic

## Description
Cardiolipin (CL) is an important component of the inner mitochondrial membrane where it constitutes about 20% of the total lipid composition. It is essential for the optimal function of numerous enzymes that are involved in mitochondrial energy metabolism (Wikipedia). Cardiolipin biosynthesis occurs mainly in the mitochondria, but there also exists an alternative synthesis route for CDP-diacylglycerol that takes place in the endoplasmic reticulum. This second route may supplement this pathway. All membrane-localized enzymes are coloured dark green in the image. First, dihydroxyacetone phosphate (or glycerone phosphate) from glycolysis is used by the cytosolic enzyme glycerol-3-phosphate dehydrogenase [NAD(+)] to synthesize sn-glycerol 3-phosphate. Second, the mitochondrial outer membrane enzyme glycerol-3-phosphate acyltransferase esterifies an acyl-group to the sn-1 position of sn-glycerol 3-phosphate to form 1-acyl-sn-glycerol 3-phosphate (lysophosphatidic acid or LPA). Third, the enzyme 1-acyl-sn-glycerol-3-phosphate acyltransferase converts LPA into phosphatidic acid (PA or 1,2-diacyl-sn-glycerol 3-phosphate) by esterifying an acyl-group to the sn-2 position of the glycerol backbone. PA is then transferred to the inner mitochondrial membrane to continue cardiolipin synthesis. Fourth, magnesium-dependent phosphatidate cytidylyltransferase catalyzes the conversion of PA into CDP-diacylglycerol. Fifth, CDP-diacylglycerol--glycerol-3-phosphate 3-phosphatidyltransferase synthesizes phosphatidylglycerophosphate (PGP). Sixth, phosphatidylglycerophosphatase and protein-tyrosine phosphatase dephosphorylates PGP to form phosphatidylglycerol (PG). Last, cardiolipin synthase catalyzes the synthesis of cardiolipin by transferring a phosphatidyl group from a second CDP-diacylglycerol to PG. It requires a divalent metal cation cofactor.